One subsystem of faecalibacterium_taiwanense (brovolia/bacmodel), a genome-scale metabolic model of Faecalibacterium taiwanense: 16 reactions and 5 genes.

- H2O + H+ + Adenosine => NH3 + Inosine in the cytosol. Adenosine aminohydrolase (EC 3.5.4.4), no gene assigned. KEGG R01560; MetaNetX MNXR95432.
- Phosphate + Inosine <=> Ribose 1-phosphate + HYXN in the cytosol. inosine:phosphate alpha-D-ribosyltransferase (EC 2.4.2.1), encoded by scaffold2_size492260_137 or scaffold2_size492260_248. KEGG R01863; MetaNetX MNXR103347.
- Phosphate + Deoxyinosine <=> HYXN + deoxyribose-1-phosphate in the cytosol. Deoxyinosine:orthophosphate ribosyltransferase (EC 2.4.2.2, 2.4.2.4), encoded by scaffold2_size492260_137 or scaffold2_size492260_248 or scaffold2_size492260_254. KEGG R02748; MetaNetX MNXR103348.
- Phosphate + Deoxyguanosine <=> Guanine + deoxyribose-1-phosphate in the cytosol. Deoxyguanosine:orthophosphate ribosyltransferase (EC 2.4.2.2, 2.4.2.4), encoded by scaffold2_size492260_137 or scaffold2_size492260_248 or scaffold2_size492260_254. KEGG R01969; MetaNetX MNXR103346.
- Phosphate + Guanosine <=> Ribose 1-phosphate + Guanine in the cytosol. guanosine:phosphate alpha-D-ribosyltransferase (EC 2.4.2.1), encoded by scaffold2_size492260_137 or scaffold2_size492260_248. KEGG R02147; MetaNetX MNXR103345.
- Ribose 1-phosphate <=> ribose-5-phosphate in the cytosol. D-Ribose 1,5-phosphomutase (EC 5.4.2.7), encoded by scaffold2_size492260_242 or scaffold2_size492260_259. MetaNetX MNXR106810.
- Phosphate + Adenosine <=> Adenine + Ribose 1-phosphate in the cytosol. Adenosine:phosphate alpha-D-ribosyltransferase (EC 2.4.2.1), encoded by scaffold2_size492260_137 or scaffold2_size492260_248. KEGG R01561; MetaNetX MNXR103343.
- Phosphate + Deoxyadenosine <=> Adenine + deoxyribose-1-phosphate in the cytosol. Deoxyadenosine:orthophosphate ribosyltransferase (EC 2.4.2.1), encoded by scaffold2_size492260_137 or scaffold2_size492260_248. KEGG R02557; MetaNetX MNXR103344.
- Phosphate + Deoxyuridine <=> Uracil + deoxyribose-1-phosphate in the cytosol. deoxyuridine:orthophosphate 2-deoxy-D-ribosyltransferase (EC 2.4.2.2, 2.4.2.4), encoded by scaffold2_size492260_137 or scaffold2_size492260_248 or scaffold2_size492260_254. KEGG R02484; MetaNetX MNXR97818.
- deoxyribose-1-phosphate <=> deoxyribose-5-phosphate in the cytosol. 2-Deoxy-D-ribose 1-phosphate 1,5-phosphomutase (EC 5.4.2.7), encoded by scaffold2_size492260_242. KEGG R02749; MetaNetX MNXR103116.
- Phosphate + Nebularine <=> Ribose 1-phosphate + Purine in the cytosol. purine-nucleoside:phosphate ribosyltransferase (EC 2.4.2.1), encoded by scaffold2_size492260_137 or scaffold2_size492260_248. KEGG R08368; MetaNetX MNXR103350.
- Ribose 1-phosphate <=> alpha-D-Ribose 5-phosphate in the cytosol. D-Ribose 1,5-phosphomutase (EC 5.4.2.7), encoded by scaffold2_size492260_242 or scaffold2_size492260_259.
- Phosphate + N-Ribosylnicotinamide => H+ + Ribose 1-phosphate + Nicotinamide in the cytosol. N-Ribosylnicotinamide:orthophosphate ribosyltransferase (EC 2.4.2.1), encoded by scaffold2_size492260_137 or scaffold2_size492260_248. KEGG R02294; MetaNetX MNXR103048.
- Phosphate + Nicotinate D-ribonucleoside => H+ + Ribose 1-phosphate + Niacin in the cytosol. Nicotinate D-ribonucleoside:orthophosphate ribosyltransferase (EC 2.4.2.1), encoded by scaffold2_size492260_137 or scaffold2_size492260_248. KEGG R02295; MetaNetX MNXR102011.
- Phosphate + Xanthosine => Ribose 1-phosphate + XAN in the cytosol. Xanthosine:orthophosphate ribosyltransferase (EC 2.4.2.1), encoded by scaffold2_size492260_137 or scaffold2_size492260_248. KEGG R02297; MetaNetX MNXR103349.
- H2O + H+ + Deoxyadenosine => NH3 + Deoxyinosine in the cytosol. Deoxyadenosine aminohydrolase (EC 3.5.4.4), no gene assigned. KEGG R02556; MetaNetX MNXR97076.

Subsystem: purine ribonucleosides degradation